Terpenoid backbone biosynthesis in Lactobacillus johnsonii
Subsystem of Lactobacillus johnsonii strain UBA1153 (Tjmoutinho/Lactobacillus), a genome-scale metabolic model of Lactobacillus johnsonii. It holds 9 reactions and 9 genes.
The model file names no subsystems; reactions are grouped by the subsystem or pathway that their identifiers have in BiGG, VMH, KEGG or MetaCyc, so a group may be only a fragment of its pathway.

1. ATP:(R)-mevalonate 5-phosphotransferase (rxn01607_c), EC 2.7.1.36
   ATP + Mevalonic acid <=> ADP + H+ + 5-phosphomevalonate  (cytosol)
   Genes: 33959_._344_._peg_._460 or 33959_._344_._peg_._1055

2. ATP:(R)-5-phosphomevalonate phosphotransferase (rxn02322_c), EC 2.7.4.2
   ATP + H+ + 5-phosphomevalonate <=> ADP + 5-diphosphomevalonate  (cytosol)
   Genes: 33959_._344_._peg_._462

3. ATP:(R)-5-diphosphomevalonate carboxy-lyase (adding ATP; isopentenyl-diphosphate-forming) (rxn00829_c), EC 4.1.1.33
   ATP + 5-diphosphomevalonate => ADP + Phosphate + CO2 + Isopentenyldiphosphate  (cytosol)
   Genes: 33959_._344_._peg_._461

4. trans,trans-Farnesyl-diphosphate:isopentenyl-diphosphate farnesyltranstransferase (rxn01486_c), EC 2.5.1.29
   Isopentenyldiphosphate + Farnesyldiphosphate => PPi + H+ + Geranylgeranyl diphosphate  (cytosol)
   Genes: 33959_._344_._peg_._1024

5. Isopentenyl-diphosphate delta3-delta2-isomerase (rxn00830_c), EC 5.3.3.2
   Isopentenyldiphosphate <=> DMAPP  (cytosol)
   Genes: 33959_._344_._peg_._463

6. Dimethylallyl-diphosphate:isopentenyl-diphosphate (rxn01213_c), EC 2.5.1.1
   Isopentenyldiphosphate + DMAPP => PPi + H+ + Geranyldiphosphate  (cytosol)
   Genes: 33959_._344_._peg_._1567

7. Geranyl-diphosphate:isopentenyl-diphosphate geranyltrans-transferase (rxn01466_c), EC 2.5.1.10
   Isopentenyldiphosphate + Geranyldiphosphate => PPi + H+ + Farnesyldiphosphate  (cytosol)
   Genes: 33959_._344_._peg_._1567 or 33959_._344_._peg_._1567

8. Undecaprenyl diphosphate synthase (rxn09345_c), EC 2.5.1.31
   8 Isopentenyldiphosphate + Farnesyldiphosphate <=> 8 PPi + 8 H+ + Bactoprenyl diphosphate  (cytosol)
   Genes: 33959_._344_._peg_._1516

9. (R)-Mevalonate:NAD+ oxidoreductase (CoA-acetylating) (rxn01500_c), EC 1.1.1.88
   2 NAD + CoA + Mevalonic acid <=> 2 NADH + 2 H+ + HMG-CoA  (cytosol)
   Genes: 33959_._344_._peg_._832